One subsystem of BPE_RA2 (Devlin-Moyer/macaw), a genome-scale metabolic model of an organism or community that the file does not name: 15 reactions and 19 genes.

- CO2 + (S)-2-Acetolactate <-> 2 Pyruvate in the system. pyruvate:pyruvate acetaldehydetransferase (decarboxylating); (EC 2.2.1.6), encoded by BP0789 or BP0467 or BP0784 or BP3453 or BP0773 or BP1538 or BP0860 or BP1860 or BP1535 or BP0790.
- Pyruvate + 2-Oxobutanoate <-> CO2 + (S)-2-Aceto-2-hydroxybutanoate in the system. pyruvate:2-oxobutanoate acetaldehydetransferase (decarboxylating) (EC 2.2.1.6), encoded by BP0789 or BP0467 or BP0784 or BP3453 or BP0773 or BP1538 or BP0860 or BP1860 or BP1535 or BP0790.
- (S)-2-Aceto-2-hydroxybutanoate <-> (R)-3-Hydroxy-3-methyl-2-oxopentanoate in the system. (S)-2-Aceto-2-hydroxybutanoate:NADP+ oxidoreductase (isomerizing) (EC 1.1.1.86, 5.4.99.3), encoded by BP0791.
- NADP+ + (R)-2,3-Dihydroxy-3-methylpentanoate <-> NADPH + H+ + (R)-3-Hydroxy-3-methyl-2-oxopentanoate in the system. (R)-2,3-Dihydroxy-3-methylpentanoate:NADP+ oxidoreductase (isomerizing) (EC 1.1.1.86), encoded by BP0791.
- NADH + CO2 + H+ + 2-Oxobutanoate <-> NAD+ + D-erythro-3-Methylmalate in the system. (2R,3S)-3-methylmalate:NAD+ oxidoreductase (EC 1.1.1.85), encoded by BP2488 or BP1483.
- H2O + 2-Methylmaleate <-> D-erythro-3-Methylmalate in the system. 2-methylmaleate hydratase; (EC 4.2.1.35), encoded by BP1481 or BP1482 or BP1356.
- CoA + alpha-Isopropylmalate <-> H2O + Acetyl-CoA + 3-Methyl-2-oxobutanoic acid in the system. acetyl-CoA:3-methyl-2-oxobutanoate C-acetyltransferase (thioester-hydrolysing, carboxymethyl-forming); (EC 2.3.3.13), encoded by BP0131.
- (R)-2,3-Dihydroxy-3-methylbutanoate <-> H2O + 3-Methyl-2-oxobutanoic acid in the system. (R)-2,3-Dihydroxy-3-methylbutanoate hydro-lyase (EC 4.2.1.9), encoded by BP0289 or BP3043.
- (R)-2-Methylmalate <-> H2O + 2-Methylmaleate in the system. (R)-2-Methylmalate hydro-lyase (2-methylmaleate-forming) (EC 4.2.1.35), encoded by BP1481 or BP1482 or BP1356.
- alpha-Isopropylmalate <-> H2O + 2-Isopropylmaleate in the system. 2-Isopropylmalate hydro-lyase (EC 4.2.1.33), encoded by BP1481 or BP1482 or BP1356.
- (2R,3S)-3-Isopropylmalate <-> H2O + 2-Isopropylmaleate in the system. 3-Isopropylmalate hydro-lyase (EC 4.2.1.33), encoded by BP1481 or BP1482 or BP1356.
- NAD+ + (2R,3S)-3-Isopropylmalate <-> NADH + H+ + (2S)-2-Isopropyl-3-oxosuccinate in the system. (2R,3S)-3-isopropylmalate:NAD+ oxidoreductase (EC 1.1.1.85), encoded by BP2488 or BP1483.
- NADP+ + (R)-2,3-Dihydroxy-3-methylbutanoate <-> NADPH + H+ + 3-Hydroxy-3-methyl-2-oxobutanoic acid in the system. (R)-2,3-Dihydroxy-3-methylbutanoate:NADP+ oxidoreductase (isomerizing) (EC 1.1.1.86), encoded by BP0791.
- (S)-2-Acetolactate <-> 3-Hydroxy-3-methyl-2-oxobutanoic acid in the system. (S)-2-Acetolactate methylmutase (EC 1.1.1.86, 5.4.99.3), encoded by BP0791.
- (R)-2,3-Dihydroxy-3-methylpentanoate <-> H2O + (S)-3-Methyl-2-oxopentanoic acid in the system. (R)-2,3-Dihydroxy-3-methylpentanoate hydro-lyase (EC 4.2.1.9), encoded by BP0289 or BP3043.

Genes: BP0789, BP0467, BP0784, BP3453, BP0773, BP1538, BP0860, BP1860, BP1535, BP0790, BP2488, BP1483, BP0131, BP1481, BP1482, BP1356, BP0791, BP0289, BP3043

Subsystem: Valine, leucine and isoleucine biosynthesis